A KEGG organism pathway
Organism: Halomonas sp. MS1 (Prokaryotes > Bacteria > other Gammaproteobacteria > Halomonas)
Genes are placed on KEGG's reference pathway by orthology. The organism may not use every step.
Only part of this genome's gene assignments is listed here.

Genes
* rnc (NF683_19070): ribonuclease III [K03685; EC 3.1.26.3]
* orn (NF683_19870): oligoribonuclease [K13288; EC 3.1.-.-]

The pathway described above: Ribosome biogenesis in eukaryotes - Halomonas sp. MS1
KEGG pathway hams03008
Class: Genetic Information Processing > Translation
